One subsystem of bg11-EX_photon_e127.48-EX_fe2_e6.61eminus05-EX_fe3_e6.02eminus05-wt_28h_mv_30Context_Model (extrevaro/e-merlin), a genome-scale metabolic model of an organism or community that the file does not name: 16 reactions and 19 genes.
The model file names no subsystems; reactions are grouped by the subsystem or pathway that their identifiers have in BiGG, VMH, KEGG or MetaCyc, so a group may be only a fragment of its pathway.

- H+ + NADH + D-Glyceraldehyde <-> NAD+ + Glycerol in the cytosol. Alcohol dehydrogenase (glycerol) (EC 1.1.1.21, 1.1.1.72), encoded by SGL_RS04900.
- NAD+ + Glycerol -> H+ + NADH + Dihydroxyacetone in the cytosol. Glycerol dehydrogenase (EC 1.1.1.6), encoded by SGL_RS11025.
- ATP C10H12N5O13P3 + Glycerol -> ADP C10H12N5O10P2 + H+ + Glycerol 3-phosphate in the cytosol. Glycerol kinase (EC 2.7.1.30), encoded by SGL_RS11095.
- ATP C10H12N5O13P3 + D-Fructose -> ADP C10H12N5O10P2 + H+ + D-Fructose 6-phosphate in the cytosol. Hexokinase (D-fructose:ATP) (EC 2.7.1.1, 2.7.1.4), encoded by SGL_RS06955.
- D-Mannose 6-phosphate <-> D-Fructose 6-phosphate in the cytosol. Mannose-6-phosphate isomerase (EC 5.3.1.8), encoded by SGL_RS14110.
- H+ + NADH + Hydroxypyruvate -> NAD+ + (R)-Glycerate in the cytosol. Hydroxypyruvate reductase (NADH) (EC 1.1.1.26, 1.1.1.29, 1.1.1.81), encoded by SGL_RS08600 or SGL_RS17385.
- H+ + NADH + 2-Hydroxy-3-oxopropanoate <-> NAD+ + (R)-Glycerate in the cytosol. Tartronate semialdehyde reductase (EC 1.1.1, 1.1.1.60), encoded by SGL_RS13640.
- H+ + NADH + L-Lactaldehyde <-> NAD+ + (S)-Propane-1,2-diol in the cytosol. Lacaldehyde reductase (S-propane-1,2-diol forming) (EC 1.1.1.77), encoded by SGL_RS15360.
- 2-Deoxy-D-ribose 5-phosphate -> Acetaldehyde + Glyceraldehyde 3-phosphate in the cytosol. Deoxyribose-phosphate aldolase (EC 4.1.2.4), encoded by SGL_RS07490.
- H2O + NAD+ + Acetaldehyde <-> 2 H+ + NADH + Acetate in the cytosol. Aldehyde dehydrogenase (acetaldehyde, NAD) (EC 1.2.1.3, 1.2.1.5), encoded by SGL_RS15360.
- D-Mannose 1-phosphate <-> D-Mannose 6-phosphate in the cytosol. Phosphomannomutase (EC 5.4.2.8), encoded by SGL_RS09775 or SGL_RS17400.
- Alpha-D-Ribose 1-phosphate <-> Alpha-D-Ribose 5-phosphate in the cytosol. Phosphopentomutase (EC 5.4.2, 5.4.2.2, 5.4.2.7), encoded by SGL_RS07655.
- H2O + L-Arginine -> Ammonium + L-Citrulline in the cytosol. Arginine deiminase (EC 3.5.3.6), encoded by SGL_RS17085.
- D-Glucose 1-phosphate <-> D-Glucose 6-phosphate in the cytosol. Phosphoglucomutase (EC 5.4.2.2, 5.4.2.5, 5.4.2.8), encoded by SGL_RS17740.
- H2O + 2-Phosphoglycolate -> Phosphate + Glycolate C2H3O3 in the cytosol. Phosphoglycolate phosphatase (EC 3.1.3.18), encoded by SGL_RS04365 or SGL_RS06975 or SGL_RS18055.
- UDPglucose <-> UDPgalactose in the cytosol. UDPglucose 4-epimerase (EC 5.1.3.2), encoded by SGL_RS08980.

Subsystem: Alternate Carbon Metabolism